One subsystem of Lactobacillus rhamnosus strain Lr140 (Tjmoutinho/Lactobacillus), a genome-scale metabolic model of Lacticaseibacillus rhamnosus: 50 reactions and 50 genes.
The model file names no subsystems; reactions are grouped by the subsystem or pathway that their identifiers have in BiGG, VMH, KEGG or MetaCyc, so a group may be only a fragment of its pathway.

- H2O + ATP → ADP + Phosphate + H+ in the cytosol. ATP phosphohydrolase (protein-secreting) (EC 3.6.1.15, 3.6.1.3, 3.6.1.5), encoded by 47715__SBML_DOT\SBML_DOT__peg_._1037 or 47715__SBML_DOT\SBML_DOT__peg_._1522 or 47715__SBML_DOT\SBML_DOT__peg_._1900 or 47715__SBML_DOT\SBML_DOT__peg_._2890.
- H2O + Guanosine 3',5'-bis(diphosphate) → PPi + GDP in the cytosol. guanosine-3',5'-bis(diphosphate) 3'-diphosphohydrolase (EC 3.1.7.2), encoded by 47715__SBML_DOT\SBML_DOT__peg_._1049 or 47715__SBML_DOT\SBML_DOT__peg_._3885.
- ATP + AMP + H+ ⇌ 2 ADP in the cytosol. ATP:AMP phosphotransferase (EC 2.7.4.3), encoded by 47715__SBML_DOT\SBML_DOT__peg_._472.
- GTP + trdrd → H2O + dGTP + trdox in the cytosol. 2'-Deoxyguanosine 5'-triphosphate:oxydized-thioredoxin 2'-oxidoreductase (EC 1.17.4.2), encoded by 47715__SBML_DOT\SBML_DOT__peg_._3552.
- ATP + dGDP ⇌ ADP + dGTP in the cytosol. ATP:dGDP phosphotransferase (EC 2.7.4.6), encoded by 47715__SBML_DOT\SBML_DOT__peg_._3804.
- ATP + Deoxyguanosine ⇌ ADP + H+ + dGMP in the cytosol. ATP:deoxyguanosine 5'-phosphotransferase (EC 2.7.1.113), encoded by (47715__SBML_DOT\SBML_DOT__peg_._2717 and 47715__SBML_DOT\SBML_DOT__peg_._2717) or 47715__SBML_DOT\SBML_DOT__peg_._2717.
- ATP + H+ + dGMP ⇌ ADP + dGDP in the cytosol. ATP:(d)GMP phosphotransferase (EC 2.7.4.12, 2.7.4.8), encoded by 47715__SBML_DOT\SBML_DOT__peg_._3847 or 47715__SBML_DOT\SBML_DOT__peg_._3847.
- H2O + L-Glutamine + PRPP → PPi + L-Glutamate + H+ + 5-Phosphoribosylamine in the cytosol. 5-phosphoribosylamine:diphosphate phospho-alpha-D-ribosyltransferase (glutamate-amidating) (EC 2.4.2.14), encoded by 47715__SBML_DOT\SBML_DOT__peg_._2730 or (47715__SBML_DOT\SBML_DOT__peg_._1684 or 47715__SBML_DOT\SBML_DOT__peg_._2935).
- ATP + Glycine + 5-Phosphoribosylamine → ADP + Phosphate + H+ + GAR in the cytosol. 5-Phospho-D-ribosylamine:glycine ligase (ADP-forming) (EC 6.3.4.13), encoded by 47715__SBML_DOT\SBML_DOT__peg_._1379.
- ATP + GDP ⇌ ADP + GTP in the cytosol. ATP:GDP phosphotransferase (EC 2.7.4.6), encoded by 47715__SBML_DOT\SBML_DOT__peg_._3804.
- Phosphate + Guanosine ⇌ Guanine + Ribose 1-phosphate in the cytosol. guanosine:phosphate alpha-D-ribosyltransferase (EC 2.4.2.1, 2.4.2.15), encoded by 47715__SBML_DOT\SBML_DOT__peg_._1141.
- PRPP + Guanine → PPi + H+ + GMP in the cytosol. GMP:diphosphate 5-phospho-alpha-D-ribosyltransferase (EC 2.4.2.22, 2.4.2.7, 2.4.2.8), encoded by 47715__SBML_DOT\SBML_DOT__peg_._2704.
- NADPH + 2 H+ + GMP → NADP + NH3 + IMP in the cytosol. inosine-5'-phosphate:NADP+ oxidoreductase (aminating) (EC 1.6.6.8, 1.7.1.7), encoded by 47715__SBML_DOT\SBML_DOT__peg_._950.
- GTP + L-Aspartate + IMP → Phosphate + GDP + 2 H+ + Adenylosuccinate in the cytosol. IMP:L-aspartate ligase (GDP-forming) (EC 6.3.4.4), encoded by 47715__SBML_DOT\SBML_DOT__peg_._3362.
- Adenylosuccinate ⇌ AMP + Fumarate in the cytosol. N6-(1,2-dicarboxyethyl)AMP AMP-lyase (fumarate-forming) (EC 4.3.2.2), encoded by (47715__SBML_DOT\SBML_DOT__peg_._1133 or 47715__SBML_DOT\SBML_DOT__peg_._3477) or (47715__SBML_DOT\SBML_DOT__peg_._1133 or 47715__SBML_DOT\SBML_DOT__peg_._3477).
- SAICAR ⇌ H+ + Fumarate + AICAR in the cytosol. 1-(5'-Phosphoribosyl)-5-amino-4-(N-succinocarboxamide)-imidazole AMP-lyase (EC 4.3.2.2), encoded by (47715__SBML_DOT\SBML_DOT__peg_._1133 or 47715__SBML_DOT\SBML_DOT__peg_._3477) or (47715__SBML_DOT\SBML_DOT__peg_._1133 or 47715__SBML_DOT\SBML_DOT__peg_._3477).
- 10-Formyltetrahydrofolate + AICAR ⇌ Tetrahydrofolate + FAICAR in the cytosol. 10-Formyltetrahydrofolate:5'-phosphoribosyl-5-amino-4-imidazolecarboxamide formyltransferase (EC 2.1.2.3), encoded by 47715__SBML_DOT\SBML_DOT__peg_._2946 and 47715__SBML_DOT\SBML_DOT__peg_._2946.
- H2O + IMP ⇌ FAICAR in the cytosol. IMP 1,2-hydrolase (decyclizing) (EC 2.1.2.3, 3.5.4.10), encoded by 47715__SBML_DOT\SBML_DOT__peg_._2946 and 47715__SBML_DOT\SBML_DOT__peg_._2946.
- H2O + NAD + IMP ⇌ NADH + H+ + XMP in the cytosol. IMP:NAD+ oxidoreductase (EC 1.1.1.205), encoded by 47715__SBML_DOT\SBML_DOT__peg_._1469 or 47715__SBML_DOT\SBML_DOT__peg_._3660.
- ATP + H+ + GMP ⇌ ADP + GDP in the cytosol. ATP:GMP phosphotransferase (EC 2.7.4.8), encoded by 47715__SBML_DOT\SBML_DOT__peg_._3847 or 47715__SBML_DOT\SBML_DOT__peg_._3847.
- Phosphate + Deoxyguanosine ⇌ Guanine + deoxyribose-1-phosphate in the cytosol. Deoxyguanosine:orthophosphate ribosyltransferase (EC 2.4.2.1, 2.4.2.4), encoded by 47715__SBML_DOT\SBML_DOT__peg_._1141.
- H2O + H+ + Guanine → NH3 + XAN in the cytosol. Guanine aminohydrolase (EC 3.5.4.3), encoded by 47715__SBML_DOT\SBML_DOT__peg_._1165 or (47715__SBML_DOT\SBML_DOT__peg_._2727 or 47715__SBML_DOT\SBML_DOT__peg_._2728).
- PRPP + XAN → PPi + H+ + XMP in the cytosol. XMP:pyrophosphate phosphoribosyltransferase (EC 2.4.2.22, 2.4.2.8), encoded by 47715__SBML_DOT\SBML_DOT__peg_._2704 or 47715__SBML_DOT\SBML_DOT__peg_._2173.
- Phosphate + Xanthosine ⇌ XAN + Ribose 1-phosphate in the cytosol. Xanthosine:orthophosphate ribosyltransferase (EC 2.4.2.-, 2.4.2.1), encoded by 47715__SBML_DOT\SBML_DOT__peg_._1141.
- Phosphate + Inosine ⇌ HYXN + Ribose 1-phosphate in the cytosol. inosine:phosphate alpha-D-ribosyltransferase (EC 2.4.2.1, 2.4.2.15), encoded by 47715__SBML_DOT\SBML_DOT__peg_._1141.
- PRPP + HYXN → PPi + H+ + IMP in the cytosol. IMP:diphosphate phospho-D-ribosyltransferase (EC 2.4.2.8), encoded by 47715__SBML_DOT\SBML_DOT__peg_._2704.
- Phosphate + Deoxyinosine ⇌ HYXN + deoxyribose-1-phosphate in the cytosol. Deoxyinosine:orthophosphate ribosyltransferase (EC 2.4.2.1, 2.4.2.4), encoded by 47715__SBML_DOT\SBML_DOT__peg_._1141.
- Phosphate + Deoxyadenosine ⇌ Adenine + deoxyribose-1-phosphate in the cytosol. Deoxyadenosine:orthophosphate ribosyltransferase (EC 2.4.2.1), encoded by 47715__SBML_DOT\SBML_DOT__peg_._1141.
- PRPP + Adenine → PPi + AMP + H+ in the cytosol. AMP:diphosphate phospho-D-ribosyltransferase (EC 2.4.2.7, 2.4.2.8), encoded by 47715__SBML_DOT\SBML_DOT__peg_._1240.
- Phosphate + Adenosine ⇌ Adenine + Ribose 1-phosphate in the cytosol. Adenosine:phosphate alpha-D-ribosyltransferase (EC 2.4.2.1), encoded by 47715__SBML_DOT\SBML_DOT__peg_._1141.
- Phosphate + Urate-3-ribonucleoside ⇌ Urate + Ribose 1-phosphate in the cytosol. urate-3-ribonucleoside:phosphate D-ribosyltransferase (EC 2.4.2.16), encoded by 47715__SBML_DOT\SBML_DOT__peg_._2726 or 47715__SBML_DOT\SBML_DOT__peg_._657.
- ATP + L-Aspartate + 5'-Phosphoribosyl-4-carboxy-5-aminoimidazole → ADP + Phosphate + H+ + SAICAR in the cytosol. 1-(5-Phosphoribosyl)-5-amino-4-carboxyimidazole:L-aspartate ligase (ADP-forming) (EC 6.3.2.6), encoded by 47715__SBML_DOT\SBML_DOT__peg_._165.
- ATP + IDP ⇌ ADP + ITP in the cytosol. ATP:IDP phosphotransferase (EC 2.7.4.6), encoded by 47715__SBML_DOT\SBML_DOT__peg_._3804.
- H2O + ADPribose → AMP + 2 H+ + ribose-5-phosphate in the cytosol. ADPribose ribophosphohydrolase (EC 3.6.1.-, 3.6.1.13, 3.6.1.21), encoded by 47715__SBML_DOT\SBML_DOT__peg_._2049 or 47715__SBML_DOT\SBML_DOT__peg_._3704.
- ATP + Deoxyadenosine ⇌ ADP + H+ + dAMP in the cytosol. ATP:deoxyadenosine 5'-phosphotransferase (EC 2.7.1.76), encoded by 47715__SBML_DOT\SBML_DOT__peg_._2717 and 47715__SBML_DOT\SBML_DOT__peg_._2717.
- ATP + H+ + dAMP ⇌ ADP + dADP in the cytosol. ATP:dAMP phosphotransferase (EC 2.7.4.11, 2.7.4.3), encoded by 47715__SBML_DOT\SBML_DOT__peg_._472.
- ATP + dADP ⇌ ADP + dATP in the cytosol. ATP:dADP phosphotransferase (EC 2.7.4.6), encoded by 47715__SBML_DOT\SBML_DOT__peg_._3804.
- ADP + trdrd → H2O + dADP + trdox in the cytosol. 2'-Deoxyadenosine 5'-diphosphate:oxidized-thioredoxin 2'-oxidoreductase (EC 1.17.4.1), encoded by (47715__SBML_DOT\SBML_DOT__peg_._1928 or 47715__SBML_DOT\SBML_DOT__peg_._1944) and (47715__SBML_DOT\SBML_DOT__peg_._1943 or 47715__SBML_DOT\SBML_DOT__peg_._525) and 47715__SBML_DOT\SBML_DOT__peg_._2438.
- ATP + GTP ⇌ AMP + 2 H+ + Guanosine 5'-triphosphate,3'-diphosphate in the cytosol. ATP:GTP 3'-diphosphotransferase (EC 2.7.6.5), encoded by (47715__SBML_DOT\SBML_DOT__peg_._1049 or 47715__SBML_DOT\SBML_DOT__peg_._3885) or (47715__SBML_DOT\SBML_DOT__peg_._2285 or 47715__SBML_DOT\SBML_DOT__peg_._3642).
- ATP → PPi + H+ + cAMP in the cytosol. ATP diphosphate-lyase (cyclizing; 3',5'-cyclic-AMP-forming) (EC 4.6.1.1), encoded by 47715__SBML_DOT\SBML_DOT__peg_._3643 or 47715__SBML_DOT\SBML_DOT__peg_._3643.
- H2O + 2',3'-Cyclic AMP → H+ + 3'-AMP in the cytosol. 2',3'-Cyclic AMP 3'-nucleotidohydrolase (EC 3.1.4.16), encoded by 47715__SBML_DOT\SBML_DOT__peg_._3714.
- H2O + 2',3'-Cyclic GMP → H+ + Gp in the cytosol. 2',3'-Cyclic GMP 3'-nucleotidohydrolase (EC 3.1.4.16), encoded by 47715__SBML_DOT\SBML_DOT__peg_._3714.
- H2O + ATP + L-Glutamine + N-Formyl-GAR → ADP + Phosphate + L-Glutamate + H+ + 5'-Phosphoribosylformylglycinamidine in the cytosol. 5'-Phosphoribosylformylglycinamide:L-glutamine amido-ligase (ADP-forming) (EC 6.3.5.3), encoded by (47715__SBML_DOT\SBML_DOT__peg_._384 or 47715__SBML_DOT\SBML_DOT__peg_._417) and 47715__SBML_DOT\SBML_DOT__peg_._166 and 47715__SBML_DOT\SBML_DOT__peg_._385.
- ATP + Adenosine ⇌ ADP + AMP + H+ in the cytosol. ATP:adenosine 5'-phosphotransferase (EC 2.7.1.20, 2.7.1.74), encoded by 47715__SBML_DOT\SBML_DOT__peg_._2178.
- GDP + trdrd → H2O + dGDP + trdox in the cytosol. 2'-Deoxyguanosine 5'-diphosphate:oxidized-thioredoxin 2'-oxidoreductase (EC 1.17.4.1), encoded by (47715__SBML_DOT\SBML_DOT__peg_._1928 or 47715__SBML_DOT\SBML_DOT__peg_._1944) and (47715__SBML_DOT\SBML_DOT__peg_._1943 or 47715__SBML_DOT\SBML_DOT__peg_._525) and 47715__SBML_DOT\SBML_DOT__peg_._2438.
- H2O + 5-Hydroxyisourate → H+ + 5-Hydroxy-2-oxo-4-ureido-2,5-dihydro-1H-imidazole-5-carboxylate in the cytosol. 5-Hydroxyisourate amidohydrolase (EC 3.5.2.17), encoded by 47715__SBML_DOT\SBML_DOT__peg_._1114 or 47715__SBML_DOT\SBML_DOT__peg_._3397.
- 5-Hydroxy-2-oxo-4-ureido-2,5-dihydro-1H-imidazole-5-carboxylate → CO2 + (R)-Allantoin in the cytosol. rxn04457, no gene assigned.
- H2O + H+ + Deoxyadenosine → NH3 + Deoxyinosine in the cytosol. Deoxyadenosine aminohydrolase (EC 3.5.4.4), encoded by 47715__SBML_DOT\SBML_DOT__peg_._2727 or 47715__SBML_DOT\SBML_DOT__peg_._2728.
- H2O + H+ + Adenosine → NH3 + Inosine in the cytosol. Adenosine aminohydrolase (EC 3.5.4.4), encoded by 47715__SBML_DOT\SBML_DOT__peg_._2727 or 47715__SBML_DOT\SBML_DOT__peg_._2728.
- ATP + trdrd → H2O + dATP + trdox in the cytosol. 2'-Deoxyadenosine 5'-triphosphate:oxydized-thioredoxin 2'-oxidoreductase (EC 1.17.4.2), encoded by 47715__SBML_DOT\SBML_DOT__peg_._3552.

Genes: 47715__SBML_DOT\SBML_DOT__peg_._2704, 47715__SBML_DOT\SBML_DOT__peg_._1037, 47715__SBML_DOT\SBML_DOT__peg_._1522, 47715__SBML_DOT\SBML_DOT__peg_._1900, 47715__SBML_DOT\SBML_DOT__peg_._2890, 47715__SBML_DOT\SBML_DOT__peg_._1141, 47715__SBML_DOT\SBML_DOT__peg_._1133, 47715__SBML_DOT\SBML_DOT__peg_._3477, 47715__SBML_DOT\SBML_DOT__peg_._1049, 47715__SBML_DOT\SBML_DOT__peg_._3885, 47715__SBML_DOT\SBML_DOT__peg_._950, 47715__SBML_DOT\SBML_DOT__peg_._472, 47715__SBML_DOT\SBML_DOT__peg_._3552, 47715__SBML_DOT\SBML_DOT__peg_._2717, 47715__SBML_DOT\SBML_DOT__peg_._1240, 47715__SBML_DOT\SBML_DOT__peg_._2730, 47715__SBML_DOT\SBML_DOT__peg_._1684, 47715__SBML_DOT\SBML_DOT__peg_._2935, 47715__SBML_DOT\SBML_DOT__peg_._3804, 47715__SBML_DOT\SBML_DOT__peg_._3362, 47715__SBML_DOT\SBML_DOT__peg_._3847, 47715__SBML_DOT\SBML_DOT__peg_._165, 47715__SBML_DOT\SBML_DOT__peg_._2173, 47715__SBML_DOT\SBML_DOT__peg_._2946, 47715__SBML_DOT\SBML_DOT__peg_._2049, 47715__SBML_DOT\SBML_DOT__peg_._3704, 47715__SBML_DOT\SBML_DOT__peg_._1379, 47715__SBML_DOT\SBML_DOT__peg_._2726, 47715__SBML_DOT\SBML_DOT__peg_._657, 47715__SBML_DOT\SBML_DOT__peg_._1928, 47715__SBML_DOT\SBML_DOT__peg_._1944, 47715__SBML_DOT\SBML_DOT__peg_._1943, 47715__SBML_DOT\SBML_DOT__peg_._525, 47715__SBML_DOT\SBML_DOT__peg_._2438, 47715__SBML_DOT\SBML_DOT__peg_._2285, 47715__SBML_DOT\SBML_DOT__peg_._3642, 47715__SBML_DOT\SBML_DOT__peg_._3643, 47715__SBML_DOT\SBML_DOT__peg_._3714, 47715__SBML_DOT\SBML_DOT__peg_._1469, 47715__SBML_DOT\SBML_DOT__peg_._3660, 47715__SBML_DOT\SBML_DOT__peg_._384, 47715__SBML_DOT\SBML_DOT__peg_._417, 47715__SBML_DOT\SBML_DOT__peg_._166, 47715__SBML_DOT\SBML_DOT__peg_._385, 47715__SBML_DOT\SBML_DOT__peg_._2178, 47715__SBML_DOT\SBML_DOT__peg_._1114, 47715__SBML_DOT\SBML_DOT__peg_._3397, 47715__SBML_DOT\SBML_DOT__peg_._1165, 47715__SBML_DOT\SBML_DOT__peg_._2727, 47715__SBML_DOT\SBML_DOT__peg_._2728

Subsystem: Purine metabolism